Starch and sucrose metabolism in Erysipelotrichaceae nov ERR1022369
Subsystem of AGORA2 Erysipelotrichaceae nov ERR1022369, a genome-scale metabolic model of Erysipelotrichaceae nov ERR1022369, version 2.01. It holds 12 reactions and 16 genes.

1. Amylomaltase (maltotriose), EC 2.4.1.25
   Maltose + maltotriose => D-glucose + Maltotetraose  (cytosol)
   Genes: ERR1022369.contigs.RAST.CDS.910

2. beta-glucosidase (methyl-alpha-D-glucoside), EC 3.2.1.21
   H2O + alpha-Methyl-D-glucoside <=> D-glucose + methanol  (cytosol)
   Genes: ERR1022369.contigs.RAST.CDS.2641 or ERR1022369.contigs.RAST.CDS.475 or ERR1022369.contigs.RAST.CDS.2183 or ERR1022369.contigs.RAST.CDS.4536 or ERR1022369.contigs.RAST.CDS.2843 or ERR1022369.contigs.RAST.CDS.4455 or ERR1022369.contigs.RAST.CDS.2642 or ERR1022369.contigs.RAST.CDS.752

3. beta-glucosidase, EC 3.2.1.21
   H2O + beta-Methylglucoside <=> D-glucose + methanol  (cytosol)
   Genes: ERR1022369.contigs.RAST.CDS.4455 or ERR1022369.contigs.RAST.CDS.2843 or ERR1022369.contigs.RAST.CDS.2183 or ERR1022369.contigs.RAST.CDS.4536 or ERR1022369.contigs.RAST.CDS.475 or ERR1022369.contigs.RAST.CDS.2641 or ERR1022369.contigs.RAST.CDS.752 or ERR1022369.contigs.RAST.CDS.2642

4. Amylomaltase (maltotetraose), EC 2.4.1.25
   Maltose + Maltotetraose => D-glucose + maltopentaose  (cytosol)
   Genes: ERR1022369.contigs.RAST.CDS.910

5. Amylomaltase (maltopentaose), EC 2.4.1.25
   Maltose + maltopentaose => D-glucose + Maltohexaose  (cytosol)
   Genes: ERR1022369.contigs.RAST.CDS.910

6. Amylomaltase (maltohexaose), EC 2.4.1.25
   Maltose + Maltohexaose => D-glucose + maltoheptaose  (cytosol)
   Genes: ERR1022369.contigs.RAST.CDS.910

7. 1,4-beta-D-Glucan glucohydrolase, EC 3.2.1.21
   cellobiose + H2O => 2 D-glucose  (cytosol)
   Genes: ERR1022369.contigs.RAST.CDS.2642 or ERR1022369.contigs.RAST.CDS.752 or ERR1022369.contigs.RAST.CDS.2183 or ERR1022369.contigs.RAST.CDS.4536 or ERR1022369.contigs.RAST.CDS.475 or ERR1022369.contigs.RAST.CDS.2641 or ERR1022369.contigs.RAST.CDS.4455 or ERR1022369.contigs.RAST.CDS.2843

8. beta-fructofuranosidase, EC 3.2.1.26
   H2O + Sucrose 6-phosphate => D-Fructose + D-Glucose 6-phosphate  (cytosol)
   Genes: ERR1022369.contigs.RAST.CDS.4466 or ERR1022369.contigs.RAST.CDS.4205

9. glycogen synthase (ADPGlc), EC 2.4.1.21
   ADP alpha-D-glucoside(2-) => ADP + Glycogen + H+  (cytosol)
   Genes: ERR1022369.contigs.RAST.CDS.1315

10. glycogen phosphorylase
   Glycogen + phosphate => D-Glucose 1-phosphate  (cytosol)
   Genes: ERR1022369.contigs.RAST.CDS.909 or ERR1022369.contigs.RAST.CDS.1570

11. maltose-6-phosphate hydrolase, EC 3.2.1.122
   H2O + Maltose 6-phosphate => D-Glucose 6-phosphate + D-glucose  (cytosol)
   Genes: ERR1022369.contigs.RAST.CDS.2091

12. trehalose-6-phosphate hydrolase, EC 3.2.1.93
   H2O + alpha,alpha-Trehalose 6-phosphate => D-Glucose 6-phosphate + D-glucose  (cytosol)
   Genes: ERR1022369.contigs.RAST.CDS.2038

Genes: ERR1022369.contigs.RAST.CDS.910, ERR1022369.contigs.RAST.CDS.2642, ERR1022369.contigs.RAST.CDS.752, ERR1022369.contigs.RAST.CDS.2183, ERR1022369.contigs.RAST.CDS.4536, ERR1022369.contigs.RAST.CDS.475, ERR1022369.contigs.RAST.CDS.2641, ERR1022369.contigs.RAST.CDS.4455, ERR1022369.contigs.RAST.CDS.2843, ERR1022369.contigs.RAST.CDS.4466, ERR1022369.contigs.RAST.CDS.4205, ERR1022369.contigs.RAST.CDS.909, ERR1022369.contigs.RAST.CDS.1570, ERR1022369.contigs.RAST.CDS.1315, ERR1022369.contigs.RAST.CDS.2091, ERR1022369.contigs.RAST.CDS.2038